Pseudomonas_putida_GB-1_SEED_model (yw595/SEED): Common Pathway For Synthesis of Aromatic Compounds (DAHP synthase to chorismate)
Organism: Pseudomonas putida
7 reactions and 14 genes.

1. Phosphoenolpyruvate:D-erythrose-4-phosphate (rxn01332), EC 4.1.2.15
   H2O + Phosphoenolpyruvate + D-Erythrose4-phosphate → Phosphate + H+ + DAHP  (cytosol)
   Genes: (peg.1351) or (peg.1432) or (peg.1912) or (peg.2764)

2. 2-Dehydro-3-deoxy-D-arabino-heptonate 7-phosphate phosphate-lyase (rxn02212), EC 4.2.3.4
   DAHP → Phosphate + H+ + 5-Dehydroquinate  (cytosol)
   Genes: peg.5096

3. 3-Dehydroquinate hydro-lyase (rxn02213), EC 4.2.1.10
   5-Dehydroquinate → H2O + 3-Dehydroshikimate  (cytosol)
   Genes: (peg.2026) or (peg.600)

4. Shikimate:NADP+ 5-oxidoreductase (rxn01740), EC 1.1.1.282
   NADP + Shikimate ⇌ NADPH + H+ + 3-Dehydroshikimate  (cytosol)
   Genes: (peg.2025) or (peg.2120) or (peg.3193) or (peg.90)

5. ATP:shikimate 3-phosphotransferase (rxn01739), EC 2.7.1.71
   ATP + Shikimate ⇌ ADP + 3-phosphoshikimate  (cytosol)
   Genes: peg.5097

6. Phosphoenolpyruvate:3-phosphoshikimate (rxn02476), EC 2.5.1.19
   Phosphoenolpyruvate + 3-phosphoshikimate ⇌ Phosphate + H+ + 5-O--1-Carboxyvinyl-3-phosphoshikimate  (cytosol)
   Genes: peg.1352

7. 5-O-(1-Carboxyvinyl)-3-phosphoshikimate phosphate-lyase (rxn01255), EC 4.2.3.5
   5-O--1-Carboxyvinyl-3-phosphoshikimate → Phosphate + H+ + Chorismate  (cytosol)
   Genes: peg.1399